Iron uptake and metabolism in Pseudomonas putida KT2440
Subsystem of lb-wt_exponential_phaseContext_Model (extrevaro/e-merlin), a genome-scale metabolic model of Pseudomonas putida KT2440. It holds 22 reactions and 30 genes.
The model file names no subsystems; reactions are grouped by the subsystem or pathway that their identifiers have in BiGG, VMH, KEGG or MetaCyc, so a group may be only a fragment of its pathway.

reaction | equation | compartment | EC | gene rule | PMID
L Aspartate 3 hydroxylase | 2-Oxoglutarate + L-Aspartate + O2 -> Erythro 3 HydroxyL aspartate + CO2 + Succinate | cytosol | - | PP_4222 | -
Ferribactin synthase  P putida specific | L-2,4-Diaminobutanoate + Erythro 3 HydroxyL aspartate + L-Aspartate + Glycine + N5 hydroxyL ornithine + Ornithine + L-Serine -> Ferribactin Pputida KT2440 specific + 6 H2O | cytosol | - | PP_4219 and PP_4220 and PP_4221 and PP_4243 | -
Iron transport from ferric dicitrate via ABC system  periplasm | ATP C10H12N5O13P3 [cytosol] + Fe(III)dicitrate [periplasm] + H2O [cytosol] -> ADP C10H12N5O10P2 [cytosol] + Fe(III)dicitrate [cytosol] + H+ [cytosol] + Phosphate [cytosol] | several | - | (PP_2416 and PP_2417 and PP_2418) or (PP_2591 and PP_2592 and PP_2593) or (PP_2591 and PP_2592 and PP_2594) | -
Ferric dicitrate chelation | 2 Citrate + Iron (Fe3+) <-> Fe(III)dicitrate | cytosol | - | PP_s0001 | -
Ferric dicitrate reductase  frxr 42 | Ferredoxin (reduced form 4:2) + 2 Fe(III)dicitrate -> 4 Citrate + Ferredoxin (oxidized form 4:2) + 2 Fe2+ | cytosol | - | PP_1638 | -
Ferric dicitrate reductase  fmn | Reduced FMN + 2 Fe(III)dicitrate -> 4 Citrate + FMN C17H19N4O9P + 2 Fe2+ + 2 H+ | cytosol | - | PP_1638 or PP_4646 | -
FMN reductase | FMN C17H19N4O9P + H+ + NADPH <-> Reduced FMN + NADP+ | cytosol | 1.5.1.-, 1.5.1.38, 1.5.1.39 | PP_1638 | -
FMN reductase | FMN C17H19N4O9P + H+ + NADPH -> Reduced FMN + NADP+ | cytosol | 1.5.1.-, 1.5.1.38, 1.5.1.39 | PP_0236 or PP_1638 or PP_4646 | -
Ferric dicitrate reductase  flxr | Flavodoxin reduced + Fe(III)dicitrate -> 2 Citrate + Flavodoxin semi oxidized + Fe2+ | cytosol | - | PP_1638 and PP_4628 | -
Flavodoxin reductase (NADPH) | 2 Flavodoxin semi oxidized + NADPH -> 2 Flavodoxin reduced + H+ + NADP+ | cytosol | - | PP_1638 and PP_4628 | -
Ferredoxin oxidoreductase | 2 Ferredoxin oxided form 2Fe 2S + H+ + NADP+ <-> 2 Ferredoxin oxided form 2Fe 2S + NADPH | cytosol | - | PP_0847 and PP_4646 | -
Mycobactin transport via ABC system  periplasm | ATP C10H12N5O13P3 [cytosol] + Iron III chelated mycobactin T [periplasm] + H2O [cytosol] -> ADP C10H12N5O10P2 [cytosol] + Iron III chelated mycobactin T [cytosol] + H+ [cytosol] + Phosphate [cytosol] | several | - | (PP_2416 and PP_2417 and PP_2418) or (PP_2591 and PP_2592 and PP_2593) or (PP_2591 and PP_2592 and PP_2594) | -
L ornithine 5 monooxygenase | O2 + NADH + Ornithine -> H2O + N5 hydroxyL ornithine + NAD+ | cytosol | - | PP_3796 | -
Pyoverdine maduration I | Ferribactin Pputida KT2440 specific -> Pyoverdine precursor I | periplasm | - | PP_4212 and PP_4214 and PP_4215 | -
Pyoverdine maduration 2 | Pyoverdine precursor I -> Pyoverdine P putida specific | periplasm | - | PP_4213 | -
Pyoverdine export system | ATP C10H12N5O13P3 [cytosol] + H2O [cytosol] + Pyoverdine P putida specific [periplasm] -> ADP C10H12N5O10P2 [cytosol] + H+ [cytosol] + Phosphate [cytosol] + Pyoverdine P putida specific [extracellular space] | several | - | PP_4209 and PP_4210 and PP_4211 | -
Carboxymycobactin reductase  fadh | FADH2 + 2 Iron(III) chelated carboxymycobactin T (R=8 carbon, final carbon is carboxyl group) -> 2 Carboxymycobactin T (R=8 carbon, final carbon is carboxyl group) + FAD + 2 Fe2+ + 2 H+ | cytosol | - | - | -
Carboxymycobactin secretion  to periplasm | Carboxymycobactin T (R=8 carbon, final carbon is carboxyl group) [cytosol] + H+ [periplasm] -> Carboxymycobactin T (R=8 carbon, final carbon is carboxyl group) [periplasm] + H+ [cytosol] | several | - | - | -
Carboxymycobactin secretion  to extracellular | Carboxymycobactin T (R=8 carbon, final carbon is carboxyl group) [periplasm] + H+ [periplasm] -> Carboxymycobactin T (R=8 carbon, final carbon is carboxyl group) [extracellular space] + H+ [cytosol] | several | - | - | -
Carboxymycobactin Fe loading reaction  spontaneous | Carboxymycobactin T (R=8 carbon, final carbon is carboxyl group) + Iron (Fe3+) -> Iron(III) chelated carboxymycobactin T (R=8 carbon, final carbon is carboxyl group) | extracellular space | - | PP_s0001 | -
Carboxymycobactin transport via ton system  extracellular | Iron(III) chelated carboxymycobactin T (R=8 carbon, final carbon is carboxyl group) [extracellular space] + H+ [periplasm] -> Iron(III) chelated carboxymycobactin T (R=8 carbon, final carbon is carboxyl group) [periplasm] + H+ [cytosol] | several | - | PP_2590 and PP_5306 and PP_5307 and PP_5308 | -
Carboxymycobactin transport via ABC system  periplasm | ATP C10H12N5O13P3 [cytosol] + Iron(III) chelated carboxymycobactin T (R=8 carbon, final carbon is carboxyl group) [periplasm] + H2O [cytosol] -> ADP C10H12N5O10P2 [cytosol] + Iron(III) chelated carboxymycobactin T (R=8 carbon, final carbon is carboxyl group) [cytosol] + H+ [cytosol] + Phosphate [cytosol] | several | - | (PP_2416 and PP_2417 and PP_2418) or (PP_2591 and PP_2592 and PP_2593) or (PP_2591 and PP_2592 and PP_2594) | -

Genes: PP_4222, PP_4219, PP_4220, PP_4221, PP_4243, PP_2416, PP_2417, PP_2418, PP_2591, PP_2592, PP_2593, PP_2594, PP_s0001, PP_1638, PP_4646, PP_4628, PP_0236, PP_0847, PP_3796, PP_4209, PP_4210, PP_4211, PP_4212, PP_4214, PP_4215, PP_4213, PP_2590, PP_5306, PP_5307, PP_5308